Alanine, aspartate and glutamate metabolism in an organism or community that the file does not name
Subsystem of 1496.3074.PATRIC.KEGGprot.bhi (csbl/cdifficile_diet_interactions), a genome-scale metabolic model of an organism or community that the file does not name. It holds 19 reactions and 37 genes.
The model file names no subsystems; reactions are grouped by the subsystem or pathway that their identifiers have in BiGG, VMH, KEGG or MetaCyc, so a group may be only a fragment of its pathway.
Identifiers like pdc:CDIF630_03000 are KEGG genes, often of other species, which seem to stand in for this genome's matching genes.

1. 2-Oxosuccinamate amidohydrolase, EC 3.5.1.-, 3.5.1.3
   2-Oxosuccinamate + H2O <=> NH3 + Oxaloacetate  (cytosol)
   Genes: pdc:CDIF630_03000 or pdc:CDIF630_00615

2. 2-Oxoglutaramate amidohydrolase, EC 3.5.1.-, 3.5.1.111, 3.5.1.3
   2-Oxoglutaramate + H2O <=> NH3 + 2-Oxoglutarate  (cytosol)
   Genes: pdc:CDIF630_03000 or pdc:CDIF630_00615

3. GOGAT, EC 1.4.1.13
   NADP + 2 L-Glutamate <=> 2-Oxoglutarate + NADPH + L-Glutamine + H+  (cytosol)
   Genes: phx:KGNDJEFE_01414 or rev:HUE57_11660 or fva:FV113G1_09890 or cdf:CD630_15370

4. Glutamate Dehydrogenase 2, EC 1.4.1.3, 1.4.1.4
   H2O + NADP + L-Glutamate <=> NADPH + NH3 + 2-Oxoglutarate + H+  (cytosol)
   Genes: phx:KGNDJEFE_01414 or rev:HUE57_11660 or fva:FV113G1_09890 or mbj:KQ51_01037 or cdf:CD630_15370

5. L-Glutamate:NAD+ oxidoreductase (deaminating), EC 1.4.1.2, 1.4.1.3, 1.4.1.4
   H2O + NAD + L-Glutamate <=> NADH + NH3 + 2-Oxoglutarate + H+  (cytosol)
   Genes: cdf:CD630_01790

6. Gaba Transaminase, EC 2.6.1.19
   2-Oxoglutarate + GABA <=> L-Glutamate + 4-Oxobutanoate  (cytosol)
   Genes: cdf:CD630_21580

7. Glucosamine--Fructose-6-Phosphate Aminotransferase (Isomerizing), EC 2.6.1.16
   L-Glutamine + D-fructose-6-phosphate <=> D-Glucosamine phosphate + L-Glutamate  (cytosol)
   Genes: bprl:CL2_10100 or cdc:CD196_0132 or lfb:C1X05_09295

8. Glutamate-Ammonia Ligase, EC 6.3.1.2
   ATP + NH3 + L-Glutamate => ADP + Phosphate + L-Glutamine + H+  (cytosol)
   Genes: cdf:CD630_13430

9. GLUN, EC 3.5.1.2, 3.5.1.38, 6.3.5.4
   H2O + L-Glutamine => NH3 + L-Glutamate  (cytosol)
   Genes: haxi:HAALTHF_04080n or cdf:CD630_35880 or hht:F506_08165 or cdc:CD196_3382 or cdf:CD630_35910 or cdf:CD630_35890 or cdf:CD630_05580

10. AS, EC 6.3.5.4
   H2O + ATP + L-Aspartate + L-Glutamine => PPi + AMP + L-Glutamate + 2 H+ + L-Asparagine  (cytosol)
   Genes: cdc:CD196_0376 or cdf:CD630_16320

11. ASNN, EC 3.5.1.1, 3.5.1.38
   H2O + L-Asparagine => NH3 + L-Aspartate  (cytosol)
   Genes: oan:Oant_0630 or lec:LGMK_02530 or hht:F506_08165 or cdf:CD630_25160

12. L-Aspartate:ammonia ligase (AMP-forming), EC 6.3.1.1, 6.3.5.4
   L-Aspartate + ATP + NH3 => L-Asparagine + PPi + AMP + 2 H+  (cytosol)
   Genes: cdf:CD630_26950

13. Aspartate Racemase, EC 5.1.1.13
   L-Aspartate <=> D-Aspartate  (cytosol)
   Genes: cdc:CD196_2111 or cdc:CD196_1898

14. L-Aspartate 4-Carboxy-Lyase (L-Alanine-Forming), EC 4.1.1.12
   L-Aspartate + H+ => CO2 + L-Alanine  (cytosol)
   Genes: cdf:CD630_25150

15. Alanine--Glyoxylate Aminotransferase, EC 2.6.1.44
   L-Alanine + Glyoxalate <=> Pyruvate + Glycine  (cytosol)
   Genes: cex:CSE_12940 or pcl:Pcal_1612

16. L-Aspartate ammonia-lyase, EC 3.5.1.38, 4.3.1.1
   L-Aspartate <=> NH3 + Fumarate  (cytosol)
   Genes: caby:Cabys_2095 or slr:L21SP2_1966 or nev:NTE_00759

17. 2-(Nomega-L-arginino)succinate arginine-lyase (fumarate-forming), EC 4.3.2.1
   L-Argininosuccinate <=> L-Arginine + Fumarate  (cytosol)
   Genes: cdf:CD630_25000

18. ARGSS, EC 6.3.4.5
   ATP + L-Aspartate + Citrulline => PPi + AMP + 2 H+ + L-Argininosuccinate  (cytosol)
   Genes: cdf:CD630_17850

19. L-ASPARTATE-OXIDASE-RXN, EC 1.4.3.16, 1.4.3.2
   H2O + O2 + L-Aspartate => NH3 + H2O2 + Oxaloacetate  (cytosol)
   Genes: cdf:CD630_23710

Genes: cdf:CD630_26950, phx:KGNDJEFE_01414, rev:HUE57_11660, fva:FV113G1_09890, cdf:CD630_15370, mbj:KQ51_01037, oan:Oant_0630, lec:LGMK_02530, hht:F506_08165, cdf:CD630_25160, bprl:CL2_10100, cdc:CD196_0132, lfb:C1X05_09295, haxi:HAALTHF_04080n, cdf:CD630_35880, cdc:CD196_3382, cdf:CD630_35910, cdf:CD630_35890, cdf:CD630_05580, cdf:CD630_01790, cdc:CD196_0376, cdf:CD630_16320, cex:CSE_12940, pcl:Pcal_1612, cdf:CD630_13430, cdc:CD196_2111, cdc:CD196_1898, pdc:CDIF630_03000, pdc:CDIF630_00615, cdf:CD630_25150, caby:Cabys_2095, slr:L21SP2_1966, nev:NTE_00759, cdf:CD630_25000, cdf:CD630_17850, cdf:CD630_21580, cdf:CD630_23710